One subsystem of universe_bacteria (cdanielmachado/carveme), a genome-scale metabolic model of an organism or community that the file does not name: 5 reactions.
The model file names no subsystems; reactions are grouped by the subsystem or pathway that their identifiers have in BiGG, VMH, KEGG or MetaCyc, so a group may be only a fragment of its pathway.

- 5-Dehydro-4-deoxy-D-glucarate + H+ => 2 5 Dioxopentanoate + CO2 + H2O in the cytosol. 5 dehydro 4 deoxyglucarate dehydratase   decarboxylating, no gene assigned.
- 2 5 Dioxopentanoate + H2O + Nicotinamide adenine dinucleotide phosphate <=> 2-Oxoglutarate + 2 H+ + Nicotinamide adenine dinucleotide phosphate - reduced in the cytosol. Ketoglutarate semialdehyde dehydrogenase, no gene assigned.
- 2,5-diketo-D-gluconate + H+ + Nicotinamide adenine dinucleotide phosphate - reduced => 2-Dehydro-D-gluconate + Nicotinamide adenine dinucleotide phosphate in the cytosol. 2 5 diketo D gluconate reductase, no gene assigned.
- D-Galacturonate + H2O + Nicotinamide adenine dinucleotide <=> D-Galactarate + 2 H+ + Nicotinamide adenine dinucleotide - reduced in the cytosol. Galacturonate dehydrogenase, no gene assigned.
- D-Glucuronate + H2O + Nicotinamide adenine dinucleotide <=> D-Glucarate + 2 H+ + Nicotinamide adenine dinucleotide - reduced in the cytosol. Glucoronate dehydrogenase, no gene assigned.

Subsystem: Alternate Carbon, Ascorbate and Aldarate Metabolism